One subsystem of Vibrio_parahaemolyticus_RIMD_2210633_SEED_model (yw595/SEED), a genome-scale metabolic model of Vibrio parahaemolyticus RIMD 2210633: 6 reactions and 8 genes.

reaction | equation | compartment | EC | gene rule | PMID
L-Arginine carboxy-lyase | L-Arginine + H+ -> CO2 + Agmatine | cytosol | 4.1.1.19 | (peg.2890) or (peg.3250) | -
Agmatine iminohydrolase | H2O + Agmatine -> NH3 + N-Carbamoylputrescine | cytosol | 3.5.3.12 | peg.1773 | -
N-Carbamoylputrescine amidohydrolase | H2O + 2 H+ + N-Carbamoylputrescine -> CO2 + NH3 + Putrescine | cytosol | 3.5.1.53 | peg.1774 | -
Agmatine amidinohydrolase | H2O + Agmatine <-> Urea + Putrescine | cytosol | 3.5.3.11 | peg.3249 | -
L-Ornithine carboxy-lyase | Ornithine + H+ -> CO2 + Putrescine | cytosol | 4.1.1.17 | peg.4715 | -
Methylthioadenosine methylthioribohydrolase | H2O + 5-Methylthioadenosine <-> Adenine + 5-Methylthio-D-ribose | cytosol | 3.2.2.9 | (peg.4169) or (peg.479) | -

Genes: peg.2890, peg.3250, peg.4715, peg.1774, peg.4169, peg.479, peg.1773, peg.3249

Subsystem: Polyamine Metabolism